MetaCyc:L-arginine biosynthesis I (via L-ornithine) in an organism or community that the file does not name
Subsystem of Model Exported from COBRA Toolbox (emilpaulitz/PCM), a genome-scale metabolic model of an organism or community that the file does not name. It holds 6 reactions and 5 genes.

1. CBP synthase (CBPS_h), EC 6.3.5.5
   H2O, water + 2 Adenosine 5-triphosphate + Glutamine + Bicarbonate + 3.20553 prot_G00019 + 1.25706 prot_G00924 -> 2 Adenosine 5-diphosphate + Orthophosphate + Glutamate + 2 H+, proton + Carbamoyl phosphate  (chloroplast)
   Genes: ATTaz_0_1G36220 and ATTaz_0_3G36810

2. 2-(Nomega-L-arginino)succinate arginine-lyase (fumarate-forming) (reversible) (R01086_REV), EC 4.3.2.1
   L-Arginine + 2 H+, proton + Fumarate + 0.00456731 prot_G01317 -> N-(L-Arginino)succinate  (chloroplast)
   Genes: ATTaz_0_5G19230

3. 2-(Nomega-L-arginino)succinate arginine-lyase (fumarate-forming) (R01086), EC 4.3.2.1
   N-(L-Arginino)succinate + 0.00456731 prot_G01317 -> L-Arginine + 2 H+, proton + Fumarate  (chloroplast)
   Genes: ATTaz_0_5G19230

4. Carbamoyl-phosphate:L-ornithine carbamoyltransferase (R01398), EC 2.1.3.3
   L-Ornithine + Carbamoyl phosphate + 0.0126741 prot_G00000 -> Orthophosphate + L-Citrulline  (chloroplast)
   Genes: ATTaz_0_1G66580

5. Carbamoyl-phosphate:L-ornithine carbamoyltransferase (reversible) (R01398_REV), EC 2.1.3.3
   Orthophosphate + L-Citrulline + 0.105617 prot_G00000 -> L-Ornithine + Carbamoyl phosphate  (chloroplast)
   Genes: ATTaz_0_1G66580

6. L-Citrulline:L-aspartate ligase (AMP-forming) (R01954), EC 6.3.4.5
   Adenosine 5-triphosphate + Aspartate + L-Citrulline + 0.723137 prot_G01126 -> Adenosine 5-monophosphate + Diphosphate, Pyrophosphate + N-(L-Arginino)succinate  (chloroplast)
   Genes: ATTaz_0_4G31920

Genes: ATTaz_0_1G36220, ATTaz_0_3G36810, ATTaz_0_5G19230, ATTaz_0_1G66580, ATTaz_0_4G31920